One subsystem of Hyphomicrobium-nitrativorans (paromita98/RECONSTRUCTION-OF-GENOME-SCALE-METABOLIC-MODEL), a genome-scale metabolic model of Hyphomicrobium nitrativorans: 5 reactions and 4 genes.

1. O3-acetyl-L-serine:hydrogen-sulfide 2-amino-2-carboxyethyltransferase, EC 2.5.1.47
   O-Acetyl-L-serine + H2S => Acetate + L-Cysteine  (cytosol)
   Genes: NC_022997_1_2831037_2830120 or NC_022997_1_679587_680510

2. 3-Phospho-D-glycerate:NAD+ 2-oxidoreductase, EC 1.1.1.95
   NAD + 3-Phosphoglycerate <=> H+ + NADH + 3-Phosphonooxypyruvate  (cytosol)
   Genes: NC_022997_1_540118_541077

3. 3-Phosphoserine:2-oxoglutarate aminotransferase, EC 2.6.1.52
   2-Oxoglutarate + phosphoserine <=> L-Glutamate + 3-Phosphonooxypyruvate  (cytosol)
   Genes: NC_022997_1_1547308_1548366

4. O-Phospho-4-hydroxy-L-threonine:2-oxoglutarate aminotransferase, EC 2.6.1.52
   2-Oxoglutarate + 4-(Phosphonooxy)-threonine <=> L-Glutamate + 2-Oxo-3-hydroxy-4-phosphobutanoate  (cytosol)
   Genes: NC_022997_1_1547308_1548366

5. O-phospho-L-serine:hydrogen-sulfide 2-amino-2-carboxyethyltransferase, EC 2.5.1.65
   H+ + phosphoserine + H2S => Phosphate + L-Cysteine  (cytosol)

Subsystem: L-cysteine biosynthesis IX (Trichomonas vaginalis)